A KEGG organism pathway
Organism: Shewanella baltica OS195 (Prokaryotes > Bacteria > other Gammaproteobacteria > Shewanella)
Genes are placed on KEGG's reference pathway by orthology. The organism may not use every step.

Reaction sequence 1:
Step 1: Sulfate => Adenylyl sulfate. ATP + Sulfate <=> Diphosphate + Adenylyl sulfate (R00529, EC 2.7.7.4). Catalysed by sulfate adenylyltransferase subunit 1: Sbal195_0963; sulfate adenylyltransferase subunit 2: Sbal195_0962.
Step 2: Adenylyl sulfate => 3'-Phosphoadenylyl sulfate. ATP + Adenylyl sulfate <=> ADP + 3'-Phosphoadenylyl sulfate (R00509, EC 2.7.1.25). Catalysed by adenylylsulfate kinase: Sbal195_0965.
Step 3: 3'-Phosphoadenylyl sulfate => Sulfite. Thioredoxin + 3'-Phosphoadenylyl sulfate <=> Thioredoxin disulfide + Sulfite + Adenosine 3',5'-bisphosphate (R02021, EC 1.8.4.8). Catalysed by phosphoadenosine phosphosulfate reductase: Sbal195_0955.
Step 4: Sulfite => Hydrogen sulfide. Hydrogen sulfide + 3 NADP+ + 3 H2O <=> Sulfite + 3 NADPH + 3 H+ (R00858, EC 1.8.1.2). Catalysed by sulfite reductase (NADPH) flavoprotein alpha-component: Sbal195_0953; sulfite reductase (NADPH) hemoprotein beta-component: Sbal195_0954.

Further reactions:
* Thiosulfate => Tetrathionate. 2 Thiosulfate + 2 Ferricytochrome c <=> Tetrathionate + 2 Ferrocytochrome c (R00029, EC 1.8.2.2). Catalysed by thiosulfate dehydrogenase: Sbal195_0568.
* Hydrogen sulfide => L-Cysteine. O-Acetyl-L-serine + Hydrogen sulfide <=> L-Cysteine + Acetate (R00897, EC 2.5.1.47). Catalysed by cysteine synthase: Sbal195_2764.
* Links Tetrathionate and Thiosulfate. Tetrathionate + 2 e- <=> 2 Thiosulfate (R10150). Catalysed by tetrathionate reductase subunit A: Sbal195_3862; tetrathionate reductase subunit B: Sbal195_3860; tetrathionate reductase subunit C: Sbal195_3861.

Name of this pathway: Sulfur cycle - Shewanella baltica OS195
KEGG pathway sbn01320
Class: Pathway map

Sulfur is one of the six most common chemical elements CHNOPS that constitute living organisms. This map shows a biogeochemical cycle of sulfur compounds and how different microorganisms are responsible for chemical transformations under different environments including atmospheric, hydrospheric and lithospheric environments. Details of chemical reactions and responsible enzymes are shown in map00920 for Sulfur metabolism. Here chemical transformations are represented by KEGG modules, including sulfur reduction from elemental sulfur to hydrogen sulfide by sulfur-reducing bacteria and archaea, sulfide oxidation from hydrogen sulfide to elemental sulfur by sulfur-oxidizing phototrophs, sulfur oxidataion from thiosulfate to sulfate by sulfur-oxidizing chemotrophs, dissimilatory sulfate reduction by sulfate-reducing bacteria and archaea, and assimilatory sulfate reduction by both prokaryotes and eukaryotes excluding animals.

Modules complete in this genome:
* Cysteine biosynthesis, serine => cysteine (M00021)
* Assimilatory sulfate reduction, sulfate => H2S (M00176)
